JX_bin_26_pep (JianfengLiu1/Biohydrogen_GEMs_iMeta): Alanine and Aspartate Metabolism
Organism: an organism or community that the file does not name
4 reactions and 3 genes.
The model file names no subsystems; reactions are grouped by the subsystem or pathway that their identifiers have in BiGG, VMH, KEGG or MetaCyc, so a group may be only a fragment of its pathway.

1. Alanine racemase, EC 5.1.1.1
   L-Alanine <-> D-Alanine  (cytosol)
   Genes: JX_bin_26_GM000595
   Rhea 20249, 20250; KEGG R00401; MetaNetX MNXR95693

2. E L-alanine-alpha-keto acid aminotransferase, EC 2.6.1.12
   L-Alanine + Oxaloacetate <-> L-Aspartate + Pyruvate  (cytosol)

3. Asparagine synthase (glutamine-hydrolysing), EC 6.3.5.4
   L-Aspartate + ATP + L-Glutamine + H2O -> AMP + L-Asparagine + L-Glutamate + H+ + Diphosphate  (cytosol)
   Genes: JX_bin_26_GM000360 or JX_bin_26_GM000909
   Rhea 12228, 12229; KEGG R00578; MetaNetX MNXR96059

4. Asparagine synthetase
   L-Aspartate + ATP + Ammonia -> ADP + L-Asparagine + Phosphate  (cytosol)